Cardiolipin Biosynthesis CL(20:5(5Z,8Z,11Z,14Z,17Z)/18:0/18:2(9Z,12Z)/16:1(9Z)) (SMP0695050)

Organism: Rattus norvegicus
Category: Metabolite Pathway / Metabolic

Summary
Cardiolipin (CL) is an important component of the inner mitochondrial membrane where it constitutes about 20% of the total lipid composition. It is essential for the optimal function of numerous enzymes that are involved in mitochondrial energy metabolism (Wikipedia). Cardiolipin biosynthesis occurs mainly in the mitochondria, but there also exists an alternative synthesis route for CDP-diacylglycerol that takes place in the endoplasmic reticulum. This second route may supplement this pathway. All membrane-localized enzymes are coloured dark green in the image. First, dihydroxyacetone phosphate (or glycerone phosphate) from glycolysis is used by the cytosolic enzyme glycerol-3-phosphate dehydrogenase [NAD(+)] to synthesize sn-glycerol 3-phosphate. Second, the mitochondrial outer membrane enzyme glycerol-3-phosphate acyltransferase esterifies an acyl-group to the sn-1 position of sn-glycerol 3-phosphate to form 1-acyl-sn-glycerol 3-phosphate (lysophosphatidic acid or LPA). Third, the enzyme 1-acyl-sn-glycerol-3-phosphate acyltransferase converts LPA into phosphatidic acid (PA or 1,2-diacyl-sn-glycerol 3-phosphate) by esterifying an acyl-group to the sn-2 position of the glycerol backbone. PA is then transferred to the inner mitochondrial membrane to continue cardiolipin synthesis. Fourth, magnesium-dependent phosphatidate cytidylyltransferase catalyzes the conversion of PA into CDP-diacylglycerol. Fifth, CDP-diacylglycerol--glycerol-3-phosphate 3-phosphatidyltransferase synthesizes phosphatidylglycerophosphate (PGP). Sixth, phosphatidylglycerophosphatase and protein-tyrosine phosphatase dephosphorylates PGP to form phosphatidylglycerol (PG). Last, cardiolipin synthase catalyzes the synthesis of cardiolipin by transferring a phosphatidyl group from a second CDP-diacylglycerol to PG. It requires a divalent metal cation cofactor.

References
PMID 15057822, PMID 22673903, PMID 15489334, PMID 15632090